Glyoxylate and dicarboxylate metabolism in Lactobacillus crispatus
Subsystem of Lactobacillus crispatus strain VMC1 (Tjmoutinho/Lactobacillus), a genome-scale metabolic model of Lactobacillus crispatus. It holds 5 reactions and 5 genes.
The model file names no subsystems; reactions are grouped by the subsystem or pathway that their identifiers have in BiGG, VMH, KEGG or MetaCyc, so a group may be only a fragment of its pathway.

1. 4-hydroxy-2-oxoglutarate glyoxylate-lyase (pyruvate-forming) (rxn00328_c), EC 4.1.3.16, 4.1.3.42
   4-Hydroxy-2-oxoglutarate <=> Pyruvate + Glyoxalate  (cytosol)
   Genes: (47770__SBML_DOTSBML_DOT__peg.1262 and 47770__SBML_DOTSBML_DOT__peg.1262) or 47770__SBML_DOTSBML_DOT__peg.1262

2. Glycolate:NADP+ oxidoreductase (rxn00324_c), EC 1.1.1.26, 1.1.1.79
   NADP + Glycolate <=> NADPH + Glyoxalate + H+  (cytosol)
   Genes: 47770__SBML_DOTSBML_DOT__peg.574 and 47770__SBML_DOTSBML_DOT__peg.574

3. Glycolate:NAD+ oxidoreductase (rxn00512_c), EC 1.1.1.26, 1.1.1.29, 1.1.99.14
   NAD + Glycolate <=> NADH + Glyoxalate + H+  (cytosol)
   Genes: (47770__SBML_DOTSBML_DOT__peg.574 and 47770__SBML_DOTSBML_DOT__peg.574) or 47770__SBML_DOTSBML_DOT__peg.574

4. 2-Phosphoglycolate phosphohydrolase (rxn00980_c), EC 3.1.3.18
   H2O + 2-Phosphoglycolate => Phosphate + Glycolate  (cytosol)
   Genes: 47770__SBML_DOTSBML_DOT__peg.973

5. hydroxypyruvate carboxy-lyase (glycolaldehyde-forming) (rxn01014_c), EC 4.1.1.40
   H+ + Hydroxypyruvate <=> CO2 + Glycolaldehyde  (cytosol)
   Genes: 47770__SBML_DOTSBML_DOT__peg.1725 or 47770__SBML_DOTSBML_DOT__peg.1726